Cyanoamino acid metabolism in Dactylococcopsis salina PCC 8305
Subsystem of Path2Models BMID000000142140, a genome-scale metabolic model of Dactylococcopsis salina PCC 8305. It holds 9 reactions and 6 genes.
The model assigns no subsystems; reactions are grouped by the KEGG pathway of their KEGG reaction, so a group may be only a fragment of its pathway. Arrows are two-way because the pipeline did not curate directions.

1. 5,10-Methylenetetrahydrofolate:glycine hydroxymethyltransferase, EC 2.1.2.1
   (6R)-5,10-methylenetetrahydrofolate + H2O + glycine ⇌ L-serine + (6S)-5,6,7,8-tetrahydrofolate  (intracellular)
   Genes: Dacsa_2955 or Dacsa_0599 or Dacsa_3563

2. RXN-5341.c, EC 3.2.1.21
   H2O + linamarin ⇌ beta-D-glucose + 2-hydroxy-2-methylpropanenitrile  (intracellular)
   Genes: Dacsa_1006

3. RXN-9674.c, EC 3.2.1.21
   beta-D-glucose + (2R)-2-hydroxy-2-methylbutanenitrile ⇌ lotaustralin + H2O  (intracellular)
   Genes: Dacsa_1006

4. RXN-9588.c, EC 3.2.1.-, 3.2.1.21
   H2O + dhurrin ⇌ beta-D-glucose + (S)-4-hydroxymandelonitrile  (intracellular)
   Genes: Dacsa_1006

5. amygdalin beta-glucosidase, EC 3.2.1.117, 3.2.1.21
   H2O + (R)-amygdalin ⇌ (R)-prunasin + D-glucopyranose  (intracellular)
   Genes: Dacsa_1006

6. (R)-Prunasin beta-D-glucohydrolase, EC 3.2.1.118, 3.2.1.21
   H2O + (R)-prunasin ⇌ mandelonitrile + D-glucopyranose  (intracellular)
   Genes: Dacsa_1006

7. Formamide amidohydrolase, EC 3.5.1.49
   formamide + H2O ⇌ NH4(+) + formate  (intracellular)
   Genes: Dacsa_1337

8. L-Asparagine amidohydrolase, EC 3.5.1.1, 3.5.1.38, 3.5.5.4
   NH4(+) + L-aspartate(1-) ⇌ L-asparagine zwitterion + H2O  (intracellular)
   Genes: Dacsa_1868

9. L-aspartate:ammonia ligase (AMP-forming), EC 6.3.1.1, 6.3.5.4
   H(+) + diphosphate(3-) + AMP + L-asparagine zwitterion ⇌ NH4(+) + ATP + L-aspartate(1-)  (intracellular)
   Genes: Dacsa_1868

Genes: Dacsa_1868, Dacsa_2955, Dacsa_0599, Dacsa_3563, Dacsa_1006, Dacsa_1337